Pathway: Metabolic pathways - Brevundimonas nasdae (part 2 of 7)
KEGG pathway bnd01100
Organism: Brevundimonas nasdae (Prokaryotes > Bacteria > Alphaproteobacteria > Brevundimonas)
Derived from the reference map by orthology, which does not show that the pathway is active here.

Histidine biosynthesis, PRPP => histidine (module M00026, complete in this genome)
1) 5-Phospho-alpha-D-ribose 1-diphosphate <=> 1-(5-Phospho-D-ribosyl)-ATP. 1-(5-Phospho-D-ribosyl)-ATP + Diphosphate <=> ATP + 5-Phospho-alpha-D-ribose 1-diphosphate (R01071, EC 2.4.2.17). Catalysed by ATP phosphoribosyltransferase: hisG (KWG56_18160).
2) 1-(5-Phospho-D-ribosyl)-ATP <=> Phosphoribosyl-AMP. 1-(5-Phospho-D-ribosyl)-ATP + H2O <=> Phosphoribosyl-AMP + Diphosphate (R04035, EC 3.6.1.31). Catalysed by phosphoribosyl-AMP cyclohydrolase / phosphoribosyl-ATP pyrophosphohydrolase: KWG56_18130.
3) Phosphoribosyl-AMP <=> 5-(5-Phospho-D-ribosylaminoformimino)-1-(5-phosphoribosyl)-imidazole-4-carboxamide. Phosphoribosyl-AMP + H2O <=> 5-(5-Phospho-D-ribosylaminoformimino)-1-(5-phosphoribosyl)-imidazole-4-carboxamide (R04037, EC 3.5.4.19). Catalysed by phosphoribosyl-AMP cyclohydrolase / phosphoribosyl-ATP pyrophosphohydrolase: KWG56_18130.
4) 5-(5-Phospho-D-ribosylaminoformimino)-1-(5-phosphoribosyl)-imidazole-4-carboxamide <=> N-(5'-Phospho-D-1'-ribulosylformimino)-5-amino-1-(5''-phospho-D-ribosyl)-4-imidazolecarboxamide (R04640, EC 5.3.1.16). Catalysed by phosphoribosylformimino-5-aminoimidazole carboxamide ribotide isomerase: hisA (KWG56_18140).
5) N-(5'-Phospho-D-1'-ribulosylformimino)-5-amino-1-(5''-phospho-D-ribosyl)-4-imidazolecarboxamide <=> D-erythro-1-(Imidazol-4-yl)glycerol 3-phosphate. N-(5'-Phospho-D-1'-ribulosylformimino)-5-amino-1-(5''-phospho-D-ribosyl)-4-imidazolecarboxamide + L-Glutamine <=> D-erythro-1-(Imidazol-4-yl)glycerol 3-phosphate + 1-(5'-Phosphoribosyl)-5-amino-4-imidazolecarboxamide + L-Glutamate (R04558, EC 4.3.2.10). Catalysed by imidazole glycerol-phosphate synthase subunit HisF: hisF (KWG56_18135); imidazole glycerol-phosphate synthase subunit HisH: hisH (KWG56_18145).
6) D-erythro-1-(Imidazol-4-yl)glycerol 3-phosphate <=> 3-(Imidazol-4-yl)-2-oxopropyl phosphate. D-erythro-1-(Imidazol-4-yl)glycerol 3-phosphate <=> 3-(Imidazol-4-yl)-2-oxopropyl phosphate + H2O (R03457, EC 4.2.1.19). Catalysed by imidazoleglycerol-phosphate dehydratase / histidinol-phosphatase: hisB (KWG56_18150).
7) 3-(Imidazol-4-yl)-2-oxopropyl phosphate <=> L-Histidinol phosphate. L-Histidinol phosphate + 2-Oxoglutarate <=> 3-(Imidazol-4-yl)-2-oxopropyl phosphate + L-Glutamate (R03243, EC 2.6.1.9). Catalysed by histidinol-phosphate aminotransferase: hisC (KWG56_13220).
8) L-Histidinol phosphate <=> L-Histidinol. L-Histidinol phosphate + H2O <=> L-Histidinol + Orthophosphate (R03013, EC 3.1.3.15). Catalysed by imidazoleglycerol-phosphate dehydratase / histidinol-phosphatase: hisB; histidinol-phosphatase: hisN (KWG56_16580).
9) L-Histidinol <=> L-Histidinal. L-Histidinol + NAD+ <=> L-Histidinal + NADH + H+ (R03012, EC 1.1.1.23). Catalysed by histidinol dehydrogenase: hisD (KWG56_18155).
10) L-Histidinal <=> L-Histidine. L-Histidinal + H2O + NAD+ <=> L-Histidine + NADH + H+ (R01163, EC 1.1.1.23). Catalysed by histidinol dehydrogenase: hisD.

Lysine biosynthesis, succinyl-DAP pathway, aspartate => lysine (module M00016, complete in this genome)
1) L-Aspartate <=> 4-Phospho-L-aspartate. ATP + L-Aspartate <=> ADP + 4-Phospho-L-aspartate (R00480, EC 2.7.2.4). Catalysed by aspartate kinase: KWG56_16860.
2) 4-Phospho-L-aspartate <=> L-Aspartate 4-semialdehyde. L-Aspartate 4-semialdehyde + Orthophosphate + NADP+ <=> 4-Phospho-L-aspartate + NADPH + H+ (R02291, EC 1.2.1.11). Catalysed by aspartate-semialdehyde dehydrogenase: KWG56_15425, KWG56_16060.
3) L-Aspartate 4-semialdehyde <=> (2S,4S)-4-Hydroxy-2,3,4,5-tetrahydrodipicolinate. L-Aspartate 4-semialdehyde + Pyruvate <=> (2S,4S)-4-Hydroxy-2,3,4,5-tetrahydrodipicolinate + H2O (R10147, EC 4.3.3.7). Catalysed by 4-hydroxy-tetrahydrodipicolinate synthase: dapA (KWG56_05395).
4) (2S,4S)-4-Hydroxy-2,3,4,5-tetrahydrodipicolinate <=> 2,3,4,5-Tetrahydrodipicolinate. 2,3,4,5-Tetrahydrodipicolinate + NAD+ + H2O <=> (2S,4S)-4-Hydroxy-2,3,4,5-tetrahydrodipicolinate + NADH + H+ (R04198, EC 1.17.1.8). Catalysed by 4-hydroxy-tetrahydrodipicolinate reductase: dapB (KWG56_16165). Alternatively: 2,3,4,5-Tetrahydrodipicolinate + NADP+ + H2O <=> (2S,4S)-4-Hydroxy-2,3,4,5-tetrahydrodipicolinate + NADPH + H+ (R04199, EC 1.17.1.8). Catalysed by 4-hydroxy-tetrahydrodipicolinate reductase: dapB.
5) 2,3,4,5-Tetrahydrodipicolinate <=> N-Succinyl-2-L-amino-6-oxoheptanedioate. Succinyl-CoA + 2,3,4,5-Tetrahydrodipicolinate + H2O <=> CoA + N-Succinyl-2-L-amino-6-oxoheptanedioate (R04365, EC 2.3.1.117). Catalysed by 2,3,4,5-tetrahydropyridine-2,6-dicarboxylate N-succinyltransferase: dapD (KWG56_12950).
6) N-Succinyl-2-L-amino-6-oxoheptanedioate <=> N-Succinyl-LL-2,6-diaminoheptanedioate. N-Succinyl-LL-2,6-diaminoheptanedioate + 2-Oxoglutarate <=> N-Succinyl-2-L-amino-6-oxoheptanedioate + L-Glutamate (R04475, EC 2.6.1.17). Catalysed by acetylornithine/N-succinyldiaminopimelate aminotransferase: KWG56_13355; N-succinyldiaminopimelate aminotransferase: KWG56_07735.
7) N-Succinyl-LL-2,6-diaminoheptanedioate <=> LL-2,6-Diaminoheptanedioate. N-Succinyl-LL-2,6-diaminoheptanedioate + H2O <=> Succinate + LL-2,6-Diaminoheptanedioate (R02734, EC 3.5.1.18). Catalysed by succinyl-diaminopimelate desuccinylase: dapE (KWG56_16345).
8) LL-2,6-Diaminoheptanedioate <=> meso-2,6-Diaminoheptanedioate (R02735, EC 5.1.1.7). Catalysed by diaminopimelate epimerase: dapF (KWG56_14880).
9) meso-2,6-Diaminoheptanedioate <=> L-Lysine. meso-2,6-Diaminoheptanedioate <=> L-Lysine + CO2 (R00451, EC 4.1.1.20). Catalysed by diaminopimelate decarboxylase: lysA (KWG56_13175).

Methionine biosynthesis, aspartate => homoserine => methionine (module M00017, complete in this genome)
1) L-Aspartate <=> 4-Phospho-L-aspartate. Reaction R00480 (KWG56_16860), as in step 1 of module M00016.
2) 4-Phospho-L-aspartate <=> L-Aspartate 4-semialdehyde. Reaction R02291 (KWG56_15425, KWG56_16060), as in step 2 of module M00016.
3) L-Aspartate 4-semialdehyde <=> L-Homoserine. L-Homoserine + NAD+ <=> L-Aspartate 4-semialdehyde + NADH + H+ (R01773, EC 1.1.1.3). Catalysed by homoserine dehydrogenase: KWG56_11630. Alternatively: L-Homoserine + NADP+ <=> L-Aspartate 4-semialdehyde + NADPH + H+ (R01775, EC 1.1.1.3). Catalysed by homoserine dehydrogenase: KWG56_11630.
4) L-Homoserine <=> O-Succinyl-L-homoserine. Succinyl-CoA + L-Homoserine <=> CoA + O-Succinyl-L-homoserine (R01777, EC 2.3.1.46). Catalysed by homoserine O-acetyltransferase/O-succinyltransferase: KWG56_11635.
5) O-Succinyl-L-homoserine <=> L-Cystathionine. O-Succinyl-L-homoserine + L-Cysteine <=> L-Cystathionine + Succinate (R03260, EC 2.5.1.48). Catalysed by cystathionine gamma-synthase: metB (KWG56_11640).
6) From the product of step 3: L-Homoserine <=> O-Phospho-L-homoserine. ATP + L-Homoserine <=> ADP + O-Phospho-L-homoserine (R01771, EC 2.7.1.39). Catalysed by homoserine kinase type II: thrB (KWG56_11625).
7) O-Phospho-L-homoserine <=> L-Cystathionine. Reaction R13363. No gene is listed for this step.
8) L-Cystathionine <=> L-Homocysteine. L-Cystathionine + H2O <=> L-Homocysteine + Ammonia + Pyruvate (R01286, EC 4.4.1.13). Catalysed by cysteine-S-conjugate beta-lyase: metC (KWG56_05045).
9) L-Homocysteine <=> L-Methionine. 5-Methyltetrahydrofolate + L-Homocysteine <=> Tetrahydrofolate + L-Methionine (R00946, EC 2.1.1.13). Catalysed by 5-methyltetrahydrofolate--homocysteine methyltransferase: metH (KWG56_02465), KWG56_02470. Alternatively: 5-Methyltetrahydropteroyltri-L-glutamate + L-Homocysteine <=> Tetrahydropteroyltri-L-glutamate + L-Methionine (R04405, EC 2.1.1.14). Catalysed by 5-methyltetrahydropteroyltriglutamate--homocysteine methyltransferase: KWG56_08035.

Leucine degradation, leucine => acetoacetate + acetyl-CoA (module M00036, complete in this genome)
1) L-Leucine <=> 4-Methyl-2-oxopentanoate. L-Leucine + 2-Oxoglutarate <=> 4-Methyl-2-oxopentanoate + L-Glutamate (R01090, EC 2.6.1.42). Catalysed by branched-chain amino acid aminotransferase: KWG56_01070, KWG56_10280.
2) 4-Methyl-2-oxopentanoate + Enzyme N6-(lipoyl)lysine => [Dihydrolipoyllysine-residue (2-methylpropanoyl)transferase] S-(3-methylbutanoyl)dihydrolipoyllysine. 4-Methyl-2-oxopentanoate + Thiamin diphosphate <=> 3-Methyl-1-hydroxybutyl-ThPP + CO2 (R07601, EC 1.2.4.4). Catalysed by 2-oxoisovalerate dehydrogenase E1 component subunit alpha: KWG56_14580; 2-oxoisovalerate dehydrogenase E1 component subunit beta: KWG56_14585. Then: 3-Methyl-1-hydroxybutyl-ThPP + Enzyme N6-(lipoyl)lysine <=> [Dihydrolipoyllysine-residue (2-methylpropanoyl)transferase] S-(3-methylbutanoyl)dihydrolipoyllysine + Thiamin diphosphate (R07602, EC 1.2.4.4). Catalysed by 2-oxoisovalerate dehydrogenase E1 component subunit alpha: KWG56_14580; 2-oxoisovalerate dehydrogenase E1 component subunit beta: KWG56_14585.
3) [Dihydrolipoyllysine-residue (2-methylpropanoyl)transferase] S-(3-methylbutanoyl)dihydrolipoyllysine <=> 3-Methylbutanoyl-CoA + Enzyme N6-(dihydrolipoyl)lysine. 3-Methylbutanoyl-CoA + Enzyme N6-(dihydrolipoyl)lysine <=> CoA + [Dihydrolipoyllysine-residue (2-methylpropanoyl)transferase] S-(3-methylbutanoyl)dihydrolipoyllysine (R04097, EC 2.3.1.168). Catalysed by 2-oxoisovalerate dehydrogenase E2 component (dihydrolipoyl transacylase): KWG56_14590.
4) Enzyme N6-(dihydrolipoyl)lysine <=> Enzyme N6-(lipoyl)lysine. Reaction R07618 (lpdA), as in step 6 of module M00009.
5) From the product of step 3: 3-Methylbutanoyl-CoA <=> 3-Methylcrotonyl-CoA. 3-Methylbutanoyl-CoA + FAD <=> 3-Methylcrotonyl-CoA + FADH2 (R04095, EC 1.3.8.4, 1.3.8.7). Catalysed by acyl-CoA dehydrogenase: KWG56_04410, KWG56_07965; isovaleryl-CoA dehydrogenase: KWG56_06785.
6) 3-Methylcrotonyl-CoA <=> 3-Methylglutaconyl-CoA. ATP + 3-Methylcrotonyl-CoA + HCO3- <=> ADP + Orthophosphate + 3-Methylglutaconyl-CoA (R04138, EC 6.4.1.4). Catalysed by 3-methylcrotonyl-CoA carboxylase alpha subunit: KWG56_02510; 3-methylcrotonyl-CoA carboxylase beta subunit: KWG56_07560.
7) 3-Methylglutaconyl-CoA <=> (S)-3-Hydroxy-3-methylglutaryl-CoA. (S)-3-Hydroxy-3-methylglutaryl-CoA <=> 3-Methylglutaconyl-CoA + H2O (R02085, EC 4.2.1.18). Catalysed by methylglutaconyl-CoA hydratase: KWG56_07545.
8) (S)-3-Hydroxy-3-methylglutaryl-CoA <=> Acetoacetate. (S)-3-Hydroxy-3-methylglutaryl-CoA <=> Acetyl-CoA + Acetoacetate (R01360, EC 4.1.3.4). Catalysed by hydroxymethylglutaryl-CoA lyase: KWG56_14515.

Gluconeogenesis, oxaloacetate => fructose-6P (module M00003, complete in this genome)
1) Oxaloacetate <=> Phosphoenolpyruvate. GTP + Oxaloacetate <=> GDP + Phosphoenolpyruvate + CO2 (R00431, EC 4.1.1.32). Catalysed by phosphoenolpyruvate carboxykinase (GTP): KWG56_07315. Alternatively: ITP + Oxaloacetate <=> IDP + Phosphoenolpyruvate + CO2 (R00726, EC 4.1.1.32). Catalysed by phosphoenolpyruvate carboxykinase (GTP): KWG56_07315.
2) Phosphoenolpyruvate <=> 2-Phospho-D-glycerate. 2-Phospho-D-glycerate <=> Phosphoenolpyruvate + H2O (R00658, EC 4.2.1.11). Catalysed by enolase 1/2/3: eno (KWG56_06120).
3) 2-Phospho-D-glycerate <=> 3-Phospho-D-glycerate (R01518, EC 5.4.2.11). Catalysed by 2,3-bisphosphoglycerate-dependent phosphoglycerate mutase: gpmA (KWG56_17515).
4) 3-Phospho-D-glycerate <=> 3-Phospho-D-glyceroyl phosphate. ATP + 3-Phospho-D-glycerate <=> ADP + 3-Phospho-D-glyceroyl phosphate (R01512, EC 2.7.2.3). Catalysed by phosphoglycerate kinase: KWG56_10315.
5) 3-Phospho-D-glyceroyl phosphate <=> D-Glyceraldehyde 3-phosphate. D-Glyceraldehyde 3-phosphate + Orthophosphate + NAD+ <=> 3-Phospho-D-glyceroyl phosphate + NADH + H+ (R01061, EC 1.2.1.12). Catalysed by glyceraldehyde 3-phosphate dehydrogenase (phosphorylating): gap (KWG56_10305).
6) D-Glyceraldehyde 3-phosphate <=> Glycerone phosphate (R01015, EC 5.3.1.1). Catalysed by triosephosphate isomerase (TIM): tpiA (KWG56_04865).
7) Glycerone phosphate + D-Glyceraldehyde 3-phosphate <=> D-Fructose 1,6-bisphosphate. D-Fructose 1,6-bisphosphate <=> Glycerone phosphate + D-Glyceraldehyde 3-phosphate (R01068, EC 4.1.2.13). Catalysed by fructose-bisphosphate aldolase, class II: fba (KWG56_10320).
8) D-Fructose 1,6-bisphosphate <=> D-Fructose 6-phosphate. D-Fructose 1,6-bisphosphate + H2O <=> D-Fructose 6-phosphate + Orthophosphate (R00762, EC 3.1.3.11). Catalysed by fructose-1,6-bisphosphatase I: KWG56_09705.

C5 isoprenoid biosynthesis, non-mevalonate pathway (module M00096, complete in this genome)
1) D-Glyceraldehyde 3-phosphate + Pyruvate <=> 1-Deoxy-D-xylulose 5-phosphate. Pyruvate + D-Glyceraldehyde 3-phosphate <=> 1-Deoxy-D-xylulose 5-phosphate + CO2 (R05636, EC 2.2.1.7). Catalysed by 1-deoxy-D-xylulose-5-phosphate synthase: dxs (KWG56_01810).
2) 1-Deoxy-D-xylulose 5-phosphate <=> 2-C-Methyl-D-erythritol 4-phosphate. 2-C-Methyl-D-erythritol 4-phosphate + NADP+ <=> 1-Deoxy-D-xylulose 5-phosphate + NADPH + H+ (R05688, EC 1.1.1.267). Catalysed by 1-deoxy-D-xylulose-5-phosphate reductoisomerase: dxr (KWG56_04765).
3) 2-C-Methyl-D-erythritol 4-phosphate <=> 4-(Cytidine 5'-diphospho)-2-C-methyl-D-erythritol. 2-C-Methyl-D-erythritol 4-phosphate + CTP <=> 4-(Cytidine 5'-diphospho)-2-C-methyl-D-erythritol + Diphosphate (R05633, EC 2.7.7.60). Catalysed by 2-C-methyl-D-erythritol 4-phosphate cytidylyltransferase / 2-C-methyl-D-erythritol 2,4-cyclodiphosphate synthase: KWG56_06220.
4) 4-(Cytidine 5'-diphospho)-2-C-methyl-D-erythritol <=> 2-Phospho-4-(cytidine 5'-diphospho)-2-C-methyl-D-erythritol. 4-(Cytidine 5'-diphospho)-2-C-methyl-D-erythritol + ATP <=> 2-Phospho-4-(cytidine 5'-diphospho)-2-C-methyl-D-erythritol + ADP (R05634, EC 2.7.1.148). Catalysed by 4-diphosphocytidyl-2-C-methyl-D-erythritol kinase: KWG56_00460.
5) 2-Phospho-4-(cytidine 5'-diphospho)-2-C-methyl-D-erythritol <=> 2-C-Methyl-D-erythritol 2,4-cyclodiphosphate. 2-Phospho-4-(cytidine 5'-diphospho)-2-C-methyl-D-erythritol <=> 2-C-Methyl-D-erythritol 2,4-cyclodiphosphate + CMP (R05637, EC 4.6.1.12). Catalysed by 2-C-methyl-D-erythritol 4-phosphate cytidylyltransferase / 2-C-methyl-D-erythritol 2,4-cyclodiphosphate synthase: KWG56_06220.
6) 2-C-Methyl-D-erythritol 2,4-cyclodiphosphate <=> 1-Hydroxy-2-methyl-2-butenyl 4-diphosphate. 2-C-Methyl-D-erythritol 2,4-cyclodiphosphate + 2 Reduced ferredoxin <=> 1-Hydroxy-2-methyl-2-butenyl 4-diphosphate + H2O + 2 Oxidized ferredoxin (R08689, EC 1.17.7.1). Catalysed by (E)-4-hydroxy-3-methylbut-2-enyl-diphosphate synthase: ispG (KWG56_16845). Alternatively: 1-Hydroxy-2-methyl-2-butenyl 4-diphosphate + H2O + Oxidized flavodoxin <=> 2-C-Methyl-D-erythritol 2,4-cyclodiphosphate + Reduced flavodoxin (R10859, EC 1.17.7.3). Catalysed by (E)-4-hydroxy-3-methylbut-2-enyl-diphosphate synthase: ispG.
7) 1-Hydroxy-2-methyl-2-butenyl 4-diphosphate <=> Isopentenyl diphosphate. 1-Hydroxy-2-methyl-2-butenyl 4-diphosphate + 2 Reduced ferredoxin + 2 H+ <=> Isopentenyl diphosphate + 2 Oxidized ferredoxin + H2O (R05884, EC 1.17.7.4). Catalysed by 4-hydroxy-3-methylbut-2-en-1-yl diphosphate reductase: ispH (KWG56_09775).
8) Isopentenyl diphosphate <=> Dimethylallyl diphosphate (R01123, EC 5.3.3.2). Catalysed by isopentenyl-diphosphate Delta-isomerase: fni (KWG56_04070).

Deoxyribonucleotide biosynthesis, ADP/GDP/CDP/UDP => dATP/dGTP/dCTP/dUTP (module M00053, complete in this genome)
1) ADP <=> dADP. dADP + Thioredoxin disulfide + H2O <=> Thioredoxin + ADP (R02017, EC 1.17.4.1). Catalysed by ribonucleoside-diphosphate reductase alpha chain: KWG56_03550, KWG56_14670; ribonucleoside-diphosphate reductase beta chain: KWG56_14650.
2) dADP <=> dATP. ATP + dADP <=> ADP + dATP (R01137, EC 2.7.4.6). Catalysed by nucleoside-diphosphate kinase: ndk (KWG56_03475).
3) New starting compound: GDP <=> dGDP. dGDP + Thioredoxin disulfide + H2O <=> GDP + Thioredoxin (R02019, EC 1.17.4.1). Catalysed by ribonucleoside-diphosphate reductase alpha chain: KWG56_03550, KWG56_14670; ribonucleoside-diphosphate reductase beta chain: KWG56_14650.
4) dGDP <=> dGTP. ATP + dGDP <=> ADP + dGTP (R01857, EC 2.7.4.6). Catalysed by nucleoside-diphosphate kinase: ndk.
5) New starting compound: CDP <=> dCDP. dCDP + Thioredoxin disulfide + H2O <=> Thioredoxin + CDP (R02024, EC 1.17.4.1). Catalysed by ribonucleoside-diphosphate reductase alpha chain: KWG56_03550, KWG56_14670; ribonucleoside-diphosphate reductase beta chain: KWG56_14650.
6) dCDP <=> dCTP. ATP + dCDP <=> ADP + dCTP (R02326, EC 2.7.4.6). Catalysed by nucleoside-diphosphate kinase: ndk.
7) New starting compound: UDP <=> dUDP. dUDP + Thioredoxin disulfide + H2O <=> Thioredoxin + UDP (R02018, EC 1.17.4.1). Catalysed by ribonucleoside-diphosphate reductase alpha chain: KWG56_03550, KWG56_14670; ribonucleoside-diphosphate reductase beta chain: KWG56_14650.
8) dUDP <=> dUTP. ATP + dUDP <=> ADP + dUTP (R02331, EC 2.7.4.6). Catalysed by nucleoside-diphosphate kinase: ndk.

PreQ1 biosynthesis, GTP => 7-Aminomethyl-7-deazaguanine (module M00988, complete in this genome)
1) GTP <=> Formamidopyrimidine nucleoside triphosphate. Reaction R00428 (folE), as in step 1 of module M00126.
2) Formamidopyrimidine nucleoside triphosphate <=> 2,5-Diaminopyrimidine nucleoside triphosphate. Reaction R05046 (folE), as in step 2 of module M00126.
3) 2,5-Diaminopyrimidine nucleoside triphosphate <=> 2,5-Diamino-6-(5'-triphosphoryl-3',4'-trihydroxy-2'-oxopentyl)-amino-4-oxopyrimidine. Reaction R05048 (folE), as in step 3 of module M00126.
4) 2,5-Diamino-6-(5'-triphosphoryl-3',4'-trihydroxy-2'-oxopentyl)-amino-4-oxopyrimidine <=> 7,8-Dihydroneopterin 3'-triphosphate. Reaction R04639 (folE), as in step 4 of module M00126.
5) 7,8-Dihydroneopterin 3'-triphosphate <=> 6-Carboxy-5,6,7,8-tetrahydropterin. 7,8-Dihydroneopterin 3'-triphosphate + H2O <=> 6-Carboxy-5,6,7,8-tetrahydropterin + Acetaldehyde + Triphosphate (R09959, EC 4.1.2.50). Catalysed by 6-pyruvoyltetrahydropterin/6-carboxytetrahydropterin synthase: KWG56_05860, KWG56_08975.
6) 6-Carboxy-5,6,7,8-tetrahydropterin <=> 7-Carboxy-7-carbaguanine. 6-Carboxy-5,6,7,8-tetrahydropterin <=> 7-Carboxy-7-carbaguanine + Ammonia (R10002, EC 4.3.99.3). Catalysed by 7-carboxy-7-deazaguanine synthase: queE (KWG56_05900), queE (KWG56_08980).
7) 7-Carboxy-7-carbaguanine <=> 7-Cyano-7-carbaguanine. 2 ATP + Ammonia + 7-Carboxy-7-carbaguanine <=> 2 AMP + 2 Diphosphate + 7-Cyano-7-carbaguanine (R09978, EC 6.3.4.20). Catalysed by 7-cyano-7-deazaguanine synthase: queC (KWG56_05865), queC (KWG56_08690), queC (KWG56_08985), KWG56_13640.
8) 7-Cyano-7-carbaguanine <=> 7-Aminomethyl-7-carbaguanine. 7-Aminomethyl-7-carbaguanine + 2 NADP+ <=> 7-Cyano-7-carbaguanine + 2 NADPH + 2 H+ (R07605, EC 1.7.1.13). Catalysed by 7-cyano-7-deazaguanine reductase: queF (KWG56_06900).

Shikimate pathway, phosphoenolpyruvate + erythrose-4P => chorismate (module M00022, complete in this genome)
1) Phosphoenolpyruvate + D-Erythrose 4-phosphate <=> 2-Dehydro-3-deoxy-D-arabino-heptonate 7-phosphate. Phosphoenolpyruvate + D-Erythrose 4-phosphate + H2O <=> 2-Dehydro-3-deoxy-D-arabino-heptonate 7-phosphate + Orthophosphate (R01826, EC 2.5.1.54). Catalysed by 3-deoxy-7-phosphoheptulonate synthase: KWG56_06485.
2) 2-Dehydro-3-deoxy-D-arabino-heptonate 7-phosphate <=> 3-Dehydroquinate. 2-Dehydro-3-deoxy-D-arabino-heptonate 7-phosphate <=> 3-Dehydroquinate + Orthophosphate (R03083, EC 4.2.3.4). Catalysed by 3-dehydroquinate synthase: aroB (KWG56_03680).
3) 3-Dehydroquinate <=> 3-Dehydroshikimate. 3-Dehydroquinate <=> 3-Dehydroshikimate + H2O (R03084, EC 4.2.1.10). Catalysed by 3-dehydroquinate dehydratase II: aroQ (KWG56_03580).
4) 3-Dehydroshikimate <=> Shikimate. Shikimate + NADP+ <=> 3-Dehydroshikimate + NADPH + H+ (R02413, EC 1.1.1.25). Catalysed by shikimate dehydrogenase: KWG56_15090.
5) Shikimate <=> Shikimate 3-phosphate. ATP + Shikimate <=> ADP + Shikimate 3-phosphate (R02412, EC 2.7.1.71). Catalysed by shikimate kinase: KWG56_03675.
6) Shikimate 3-phosphate <=> 5-O-(1-Carboxyvinyl)-3-phosphoshikimate. Phosphoenolpyruvate + Shikimate 3-phosphate <=> Orthophosphate + 5-O-(1-Carboxyvinyl)-3-phosphoshikimate (R03460, EC 2.5.1.19). Catalysed by 3-phosphoshikimate 1-carboxyvinyltransferase: aroA (KWG56_12275).
7) 5-O-(1-Carboxyvinyl)-3-phosphoshikimate <=> Chorismate. 5-O-(1-Carboxyvinyl)-3-phosphoshikimate <=> Chorismate + Orthophosphate (R01714, EC 4.2.3.5). Catalysed by chorismate synthase: aroC (KWG56_02415).

UDP-MurNAc biosynthesis, Fru-6P => UDP-MurNAc (module M00995, complete in this genome)
1) D-Fructose 6-phosphate <=> D-Glucosamine 6-phosphate. L-Glutamine + D-Fructose 6-phosphate <=> L-Glutamate + D-Glucosamine 6-phosphate (R00768, EC 2.6.1.16). Catalysed by glutamine---fructose-6-phosphate transaminase (isomerizing): glmS (KWG56_12985), KWG56_17160.
2) D-Glucosamine 6-phosphate <=> alpha-D-Glucosamine 1-phosphate. alpha-D-Glucosamine 1-phosphate <=> D-Glucosamine 6-phosphate (R02060, EC 5.4.2.10). Catalysed by phosphoglucosamine mutase: glmM (KWG56_12990).
3) alpha-D-Glucosamine 1-phosphate <=> N-Acetyl-alpha-D-glucosamine 1-phosphate. Acetyl-CoA + alpha-D-Glucosamine 1-phosphate <=> CoA + N-Acetyl-alpha-D-glucosamine 1-phosphate (R05332, EC 2.3.1.157). Catalysed by bifunctional UDP-N-acetylglucosamine pyrophosphorylase / glucosamine-1-phosphate N-acetyltransferase: glmU (KWG56_04150).
4) N-Acetyl-alpha-D-glucosamine 1-phosphate <=> UDP-N-acetyl-alpha-D-glucosamine. UTP + N-Acetyl-alpha-D-glucosamine 1-phosphate <=> Diphosphate + UDP-N-acetyl-alpha-D-glucosamine (R00416, EC 2.7.7.23). Catalysed by bifunctional UDP-N-acetylglucosamine pyrophosphorylase / glucosamine-1-phosphate N-acetyltransferase: glmU.
5) UDP-N-acetyl-alpha-D-glucosamine <=> UDP-N-acetyl-3-(1-carboxyvinyl)-D-glucosamine. Phosphoenolpyruvate + UDP-N-acetyl-alpha-D-glucosamine <=> UDP-N-acetyl-3-(1-carboxyvinyl)-D-glucosamine + Orthophosphate (R00660, EC 2.5.1.7). Catalysed by UDP-N-acetylglucosamine 1-carboxyvinyltransferase: murA (KWG56_06715).
6) UDP-N-acetyl-3-(1-carboxyvinyl)-D-glucosamine <=> UDP-N-acetylmuramate. UDP-N-acetylmuramate + NAD+ <=> UDP-N-acetyl-3-(1-carboxyvinyl)-D-glucosamine + NADH + H+ (R03191, EC 1.3.1.98). Catalysed by UDP-N-acetylmuramate dehydrogenase: murB (KWG56_00990). Alternatively: UDP-N-acetylmuramate + NADP+ <=> UDP-N-acetyl-3-(1-carboxyvinyl)-D-glucosamine + NADPH + H+ (R03192, EC 1.3.1.98). Catalysed by UDP-N-acetylmuramate dehydrogenase: murB.

Tryptophan biosynthesis, chorismate => tryptophan (module M00023, complete in this genome)
1) Chorismate <=> Anthranilate. Chorismate + Ammonia <=> Anthranilate + Pyruvate + H2O (R00985, EC 4.1.3.27). Catalysed by anthranilate synthase component I: trpE (KWG56_04855); anthranilate synthase component II: KWG56_04845. Alternatively: Chorismate + L-Glutamine <=> Anthranilate + Pyruvate + L-Glutamate (R00986, EC 4.1.3.27). Catalysed by anthranilate synthase component I: trpE; anthranilate synthase component II: KWG56_04845.
2) Anthranilate <=> N-(5-Phospho-D-ribosyl)anthranilate. N-(5-Phospho-D-ribosyl)anthranilate + Diphosphate <=> Anthranilate + 5-Phospho-alpha-D-ribose 1-diphosphate (R01073, EC 2.4.2.18). Catalysed by anthranilate phosphoribosyltransferase: trpD (KWG56_04840).
3) N-(5-Phospho-D-ribosyl)anthranilate <=> 1-(2-Carboxyphenylamino)-1-deoxy-D-ribulose 5-phosphate (R03509, EC 5.3.1.24). Catalysed by phosphoribosylanthranilate isomerase: KWG56_12425.
4) 1-(2-Carboxyphenylamino)-1-deoxy-D-ribulose 5-phosphate <=> Indoleglycerol phosphate. 1-(2-Carboxyphenylamino)-1-deoxy-D-ribulose 5-phosphate <=> Indoleglycerol phosphate + CO2 + H2O (R03508, EC 4.1.1.48). Catalysed by indole-3-glycerol phosphate synthase: trpC (KWG56_04835).
5) Indoleglycerol phosphate <=> L-Tryptophan. L-Serine + Indoleglycerol phosphate <=> L-Tryptophan + D-Glyceraldehyde 3-phosphate + H2O (R02722, EC 4.2.1.20). Catalysed by tryptophan synthase alpha chain: trpA (KWG56_12410); tryptophan synthase beta chain: trpB (KWG56_12420).

Glyoxylate cycle (module M00012, complete in this genome)
1) Acetyl-CoA + Oxaloacetate <=> Citrate. Reaction R00351 (gltA, KWG56_12460), as in step 1 of module M00009.
2) Citrate <=> cis-Aconitate. Reaction R01325 (acnA, acnB), as in step 2 of module M00009.
3) cis-Aconitate <=> Isocitrate. Reaction R01900 (acnA, acnB), as in step 2 of module M00009.
4) Isocitrate <=> Glyoxylate. Isocitrate <=> Succinate + Glyoxylate (R00479, EC 4.1.3.1). Catalysed by isocitrate/methylisocitrate lyase: aceA (KWG56_09395).
5) Acetyl-CoA + Glyoxylate <=> (S)-Malate. (S)-Malate + CoA <=> Acetyl-CoA + H2O + Glyoxylate (R00472, EC 2.3.3.9). Catalysed by malate synthase: KWG56_12325.
6) (S)-Malate <=> Oxaloacetate. Reaction R00342 (mdh), as in step 10 of module M00009.

Pyrimidine deoxyribonucleotide biosynthesis, UDP => dTTP (module M00938, complete in this genome)
1) UDP <=> dUDP. Reaction R02018 (KWG56_03550, KWG56_14670, KWG56_14650), as in step 7 of module M00053.
2) dUDP <=> dUTP. Reaction R02331 (ndk), as in step 8 of module M00053.
3) dUTP <=> dUMP. dUTP + H2O <=> dUMP + Diphosphate (R02100, EC 3.6.1.23). Catalysed by dUTP diphosphatase: dut (KWG56_16150).
4) dUMP <=> dTMP. dUMP + 5,10-Methylenetetrahydrofolate <=> Dihydrofolate + dTMP (R02101, EC 2.1.1.45). Catalysed by thymidylate synthase: KWG56_05965.
5) dTMP <=> dTDP. ATP + dTMP <=> ADP + dTDP (R02094, EC 2.7.4.9). Catalysed by dTMP kinase: tmk (KWG56_06280).
6) dTDP <=> dTTP. ATP + dTDP <=> ADP + dTTP (R02093, EC 2.7.4.6). Catalysed by nucleoside-diphosphate kinase: ndk.

Ornithine biosynthesis, glutamate => ornithine (module M00028, complete in this genome)
1) L-Glutamate <=> N-Acetyl-L-glutamate. Acetyl-CoA + L-Glutamate <=> CoA + N-Acetyl-L-glutamate (R00259, EC 2.3.1.1). Catalysed by glutamate N-acetyltransferase / amino-acid N-acetyltransferase: argJ (KWG56_16925).
2) N-Acetyl-L-glutamate <=> N-Acetyl-L-glutamate 5-phosphate. ATP + N-Acetyl-L-glutamate <=> ADP + N-Acetyl-L-glutamate 5-phosphate (R02649, EC 2.7.2.8). Catalysed by acetylglutamate kinase: argB (KWG56_12960).
3) N-Acetyl-L-glutamate 5-phosphate <=> N-Acetyl-L-glutamate 5-semialdehyde. N-Acetyl-L-glutamate 5-semialdehyde + Orthophosphate + NADP+ <=> N-Acetyl-L-glutamate 5-phosphate + NADPH + H+ (R03443, EC 1.2.1.38). Catalysed by N-acetyl-gamma-glutamyl-phosphate reductase: argC (KWG56_05115).
4) N-Acetyl-L-glutamate 5-semialdehyde <=> N-Acetylornithine. N-Acetylornithine + 2-Oxoglutarate <=> N-Acetyl-L-glutamate 5-semialdehyde + L-Glutamate (R02283, EC 2.6.1.11). Catalysed by acetylornithine/N-succinyldiaminopimelate aminotransferase: KWG56_13355.
5) N-Acetylornithine <=> L-Ornithine. N-Acetylornithine + L-Glutamate <=> L-Ornithine + N-Acetyl-L-glutamate (R02282, EC 2.3.1.35). Catalysed by glutamate N-acetyltransferase / amino-acid N-acetyltransferase: argJ.

Guanine ribonucleotide biosynthesis, IMP => GDP,GTP (module M00050, complete in this genome)
1) IMP <=> Xanthosine 5'-phosphate. IMP + NAD+ + H2O <=> Xanthosine 5'-phosphate + NADH + H+ (R01130, EC 1.1.1.205). Catalysed by IMP dehydrogenase: guaB (KWG56_08775).
2) Xanthosine 5'-phosphate <=> GMP. ATP + Xanthosine 5'-phosphate + Ammonia <=> AMP + Diphosphate + GMP (R01230, EC 6.3.5.2). Catalysed by GMP synthase (glutamine-hydrolysing): guaA (KWG56_08755). Alternatively: ATP + Xanthosine 5'-phosphate + L-Glutamine + H2O <=> AMP + Diphosphate + GMP + L-Glutamate (R01231, EC 6.3.5.2). Catalysed by GMP synthase (glutamine-hydrolysing): guaA.
3) GMP <=> GDP. ATP + GMP <=> ADP + GDP (R00332, EC 2.7.4.8). Catalysed by guanylate kinase: gmk (KWG56_03790).
4) GDP <=> GTP. ATP + GDP <=> ADP + GTP (R00330, EC 2.7.4.6). Catalysed by nucleoside-diphosphate kinase: ndk.

Pyrimidine ribonucleotide biosynthesis, UMP => UDP/UTP,CDP/CTP (module M00052, complete in this genome)
1) UMP <=> UDP. ATP + UMP <=> ADP + UDP (R00158, EC 2.7.4.22). Catalysed by uridylate kinase: pyrH (KWG56_04745).
2) UDP <=> UTP. ATP + UDP <=> ADP + UTP (R00156, EC 2.7.4.6). Catalysed by nucleoside-diphosphate kinase: ndk.
3) UTP <=> CTP. ATP + UTP + Ammonia <=> ADP + Orthophosphate + CTP (R00571, EC 6.3.4.2). Catalysed by CTP synthase: KWG56_04875. Alternatively: ATP + UTP + L-Glutamine + H2O <=> ADP + Orthophosphate + CTP + L-Glutamate (R00573, EC 6.3.4.2). Catalysed by CTP synthase: KWG56_04875.
4) CTP <=> CDP. ATP + CDP <=> ADP + CTP (R00570, EC 2.7.4.6). Catalysed by nucleoside-diphosphate kinase: ndk.

ADP-LDmanHep biosynthesis, sedoheptulose-7P => ADP-LDmanHep (module M00064, complete in this genome)
1) Sedoheptulose 7-phosphate <=> D-glycero-beta-D-manno-Heptose 7-phosphate (R05645, EC 5.3.1.28). Catalysed by D-sedoheptulose 7-phosphate isomerase: KWG56_04305.
2) D-glycero-beta-D-manno-Heptose 7-phosphate <=> D-glycero-beta-D-manno-Heptose 1,7-bisphosphate. ATP + D-glycero-beta-D-manno-Heptose 7-phosphate <=> ADP + D-glycero-beta-D-manno-Heptose 1,7-bisphosphate (R05646, EC 2.7.1.167). Catalysed by D-beta-D-heptose 7-phosphate kinase / D-beta-D-heptose 1-phosphate adenosyltransferase: rfaE2 (KWG56_05015).
3) D-glycero-beta-D-manno-Heptose 1,7-bisphosphate <=> D-glycero-beta-D-manno-Heptose 1-phosphate. D-glycero-beta-D-manno-Heptose 1,7-bisphosphate + H2O <=> D-glycero-beta-D-manno-Heptose 1-phosphate + Orthophosphate (R05647, EC 3.1.3.82). Catalysed by D-glycero-D-manno-heptose 1,7-bisphosphate phosphatase: KWG56_04300, KWG56_16270.
4) D-glycero-beta-D-manno-Heptose 1-phosphate <=> ADP-D-glycero-beta-D-manno-heptose. ATP + D-glycero-beta-D-manno-Heptose 1-phosphate <=> Diphosphate + ADP-D-glycero-beta-D-manno-heptose (R05644, EC 2.7.7.70). Catalysed by D-beta-D-heptose 7-phosphate kinase / D-beta-D-heptose 1-phosphate adenosyltransferase: rfaE2.
5) ADP-D-glycero-beta-D-manno-heptose <=> ADP-L-glycero-beta-D-manno-heptose (R05176, EC 5.1.3.20). Catalysed by ADP-L-glycero-D-manno-heptose 6-epimerase: rfaD (KWG56_05010).

NAD biosynthesis, aspartate => quinolinate => NAD (module M00115, complete in this genome)
1) L-Aspartate <=> Iminoaspartate. L-Aspartate + Oxygen <=> Iminoaspartate + Hydrogen peroxide (R00481, EC 1.4.3.16). Catalysed by L-aspartate oxidase: KWG56_11180.
2) Iminoaspartate <=> Quinolinate. Quinolinate + 2 H2O + Orthophosphate <=> Iminoaspartate + Glycerone phosphate (R04292, EC 2.5.1.72). Catalysed by quinolinate synthase: nadA (KWG56_11190).
3) Quinolinate <=> Nicotinate D-ribonucleotide. Nicotinate D-ribonucleotide + Diphosphate + CO2 <=> Quinolinate + 5-Phospho-alpha-D-ribose 1-diphosphate (R03348, EC 2.4.2.19). Catalysed by nicotinate-nucleotide pyrophosphorylase (carboxylating): nadC (KWG56_11175).
4) Nicotinate D-ribonucleotide <=> Deamino-NAD+. ATP + Nicotinate D-ribonucleotide <=> Diphosphate + Deamino-NAD+ (R03005, EC 2.7.7.18). Catalysed by nicotinate-nucleotide adenylyltransferase: KWG56_17015.
5) Deamino-NAD+ <=> NAD+. ATP + Deamino-NAD+ + L-Glutamine + H2O <=> AMP + Diphosphate + NAD+ + L-Glutamate (R00257, EC 6.3.5.1). Catalysed by NAD+ synthase (glutamine-hydrolysing): KWG56_08535, KWG56_12710.

Pantothenate biosynthesis, valine/L-aspartate => pantothenate (module M00119, complete in this genome)
1) L-Valine <=> 3-Methyl-2-oxobutanoic acid. Reaction R01214 (KWG56_01070, KWG56_10280), as in step 5 of module M00019.
2) 3-Methyl-2-oxobutanoic acid <=> 2-Dehydropantoate. 5,10-Methylenetetrahydrofolate + 3-Methyl-2-oxobutanoic acid + H2O <=> Tetrahydrofolate + 2-Dehydropantoate (R01226, EC 2.1.2.11). Catalysed by 3-methyl-2-oxobutanoate hydroxymethyltransferase: panB (KWG56_07660).
3) 2-Dehydropantoate <=> (R)-Pantoate. (R)-Pantoate + NADP+ <=> 2-Dehydropantoate + NADPH + H+ (R02472, EC 1.1.1.169). Catalysed by 2-dehydropantoate 2-reductase: panE (KWG56_00165), panE (KWG56_11820).
4) New starting compound: L-Aspartate <=> beta-Alanine. L-Aspartate <=> beta-Alanine + CO2 (R00489, EC 4.1.1.11). Catalysed by aspartate 1-decarboxylase: KWG56_00850.
5) (R)-Pantoate + beta-Alanine <=> Pantothenate. ATP + (R)-Pantoate + beta-Alanine <=> AMP + Diphosphate + Pantothenate (R02473, EC 6.3.2.1). Catalysed by pantoate--beta-alanine ligase: panC (KWG56_06470).

Pentose phosphate pathway, non-oxidative phase, fructose-6P => ribose-5P (module M00007, complete in this genome)
1) D-Fructose 6-phosphate + D-Glyceraldehyde 3-phosphate <=> D-Erythrose 4-phosphate + D-Xylulose 5-phosphate (R01067, EC 2.2.1.1). Catalysed by transketolase: tkt (KWG56_00290).
